Valine, leucine and isoleucine biosynthesis in Klebsiella variicola (strain At-22)
Subsystem of Path2Models BMID000000141121, a genome-scale metabolic model of Klebsiella variicola (strain At-22). It holds 24 reactions and 32 genes.
The model assigns no subsystems; reactions are grouped by the KEGG pathway of their KEGG reaction, so a group may be only a fragment of its pathway. Arrows are two-way because the pipeline did not curate directions.

- H2O + citraconate(2-) <=> D-erythro-3-methylmalate(2-) in the intracellular. R03898 (EC 4.2.1.35), encoded by Kvar_4305 or Kvar_4306.
- NADH(2-) + CO(2) + 2-oxobutanoate <=> D-erythro-3-methylmalate(2-) + NAD(+) in the intracellular. (2R,3S)-3-methylmalate:NAD+ oxidoreductase (EC 1.1.1.85, 1.1.1.n5), encoded by Kvar_4304.
- H(+) + NADH(2-) + (2S)-2-isopropyl-3-oxosuccinate(2-) <=> NAD(+) + (2R,3S)-3-isopropylmalate(2-) in the intracellular. 3-Isopropylmalate:NAD+ oxidoreductase (EC 1.1.1.85), encoded by Kvar_4304 or MetaCyc_GHXG_4378_MONOMER.
- (2R,3S)-3-isopropylmalate(2-) <=> 2-isopropylmaleate(2-) + H2O in the intracellular. 3-Isopropylmalate hydro-lyase (EC 4.2.1.33), encoded by Kvar_4305 or Kvar_4306 or MetaCyc_GHXG_4379_MONOMER or MetaCyc_GHXG_4380_MONOMER.
- (2S)-2-isopropylmalate(2-) <=> 2-isopropylmaleate(2-) + H2O in the intracellular. 2-Isopropylmalate hydro-lyase (EC 4.2.1.33), encoded by Kvar_4305 or Kvar_4306 or MetaCyc_GHXG_4379_MONOMER or MetaCyc_GHXG_4380_MONOMER.
- H(+) + NADH(2-) + NH4(+) + 4-methyl-2-oxopentanoate <=> L-leucine zwitterion + H2O + NAD(+) in the intracellular. L-leucine:NAD+ oxidoreductase (deaminating) (EC 1.4.1.9), encoded by Kvar_4959.
- 4-methyl-2-oxopentanoate + L-glutamate <=> L-leucine zwitterion + 2-oxoglutarate in the intracellular. L-Leucine:2-oxoglutarate aminotransferase (EC 2.6.1.42, 2.6.1.6, 2.6.1.67), encoded by Kvar_4959 or MetaCyc_GHXG_5061_MONOMER.
- 3-methyl-2-oxobutanoate + L-glutamate <=> L-valine zwitterion + 2-oxoglutarate in the intracellular. L-Valine:2-oxoglutarate aminotransferase (EC 2.6.1.42, 2.6.1.6), encoded by Kvar_4959 or Kvar_0167 or Kvar_1373 or MetaCyc_GHXG_5061_MONOMER.
- 2-oxoglutarate + L-isoleucine zwitterion <=> (S)-3-methyl-2-oxovalerate + L-glutamate in the intracellular. L-Isoleucine:2-oxoglutarate aminotransferase (EC 2.6.1.42, 2.6.1.67), encoded by Kvar_4959 or MetaCyc_GHXG_5061_MONOMER.
- H2O + (S)-3-methyl-2-oxovalerate <=> (2R,3R)-2,3-dihydroxy-3-methylpentanoate in the intracellular. (R)-2,3-Dihydroxy-3-methylpentanoate hydro-lyase (EC 4.2.1.9), encoded by Kvar_4958 or MetaCyc_GHXG_5060_MONOMER.
- H(+) + (R)-3-hydroxy-3-methyl-2-oxopentanoate + NADPH <=> (2R,3R)-2,3-dihydroxy-3-methylpentanoate + NADP(+) in the intracellular. (R)-2,3-Dihydroxy-3-methylpentanoate:NADP+ oxidoreductase (isomerizing) (EC 1.1.1.86), encoded by Kvar_4955.
- H(+) + 3-hydroxy-3-methyl-2-oxobutanoate + NADPH <=> NADP(+) + 2,3-dihydroxy-3-methylbutanoate in the intracellular. (R)-2,3-Dihydroxy-3-methylbutanoate:NADP+ oxidoreductase (isomerizing) (EC 1.1.1.86), encoded by Kvar_4955.
- 2,3-dihydroxy-3-methylbutanoate <=> H2O + 3-methyl-2-oxobutanoate in the intracellular. 2,3-Dihydroxy-3-methylbutanoate hydro-lyase (EC 4.2.1.9), encoded by Kvar_4958 or MetaCyc_GHXG_5060_MONOMER.
- H2O + acetyl-CoA(4-) + 3-methyl-2-oxobutanoate <=> H(+) + CoA + (2S)-2-isopropylmalate(2-) in the intracellular. acetyl-CoA:3-methyl-2-oxobutanoate C-acetyltransferase (thioester-hydrolysing, carboxymethyl-forming) (EC 2.3.3.13, 4.1.3.12), encoded by Kvar_1052 or Kvar_4303 or MetaCyc_GHXG_1073_MONOMER or MetaCyc_GHXG_4377_MONOMER.
- 3-methyl-2-oxobutanoate + L-alanine zwitterion <=> L-valine zwitterion + pyruvate in the intracellular. L-Valine:pyruvate aminotransferase (EC 2.6.1.66), encoded by Kvar_0167 or Kvar_1373 or Kvar_4959 or MetaCyc_GHXG_167_MONOMER.
- H(+) + 2-oxobutanoate + pyruvate <=> (S)-2-hydroxy-2-ethyl-3-oxobutanoate + CO(2) in the intracellular. pyruvate:2-oxobutanoate acetaldehydetransferase (decarboxylating) (EC 2.2.1.6, 4.1.3.18), encoded by Kvar_0030 or Kvar_0031 or Kvar_0981 or Kvar_2213 or Kvar_4299 or Kvar_4300 or Kvar_4960 or Kvar_4961 or MetaCyc_GHXG_5062_MONOMER or MetaCyc_GHXG_4373_MONOMER.
- (S)-2-hydroxy-2-ethyl-3-oxobutanoate <=> (R)-3-hydroxy-3-methyl-2-oxopentanoate in the intracellular. (S)-2-Aceto-2-hydroxybutanoate:NADP+ oxidoreductase (isomerizing) (EC 1.1.1.86, 5.4.99.3), encoded by Kvar_4955.
- H(+) + 2 pyruvate <=> CO(2) + 2-acetyllactate in the intracellular. pyruvate:pyruvate acetaldehydetransferase (decarboxylating) (EC 2.2.1.6, 4.1.3.18), encoded by Kvar_0030 or Kvar_0031 or Kvar_0981 or Kvar_2213 or Kvar_4299 or Kvar_4300 or Kvar_4960 or Kvar_4961 or MetaCyc_GHXG_2257_MONOMER or MetaCyc_GHXG_5062_MONOMER or MetaCyc_GHXG_4373_MONOMER.
- 3-hydroxy-3-methyl-2-oxobutanoate <=> 2-acetyllactate in the intracellular. 2-Acetolactate methylmutase (EC 1.1.1.86, 5.4.99.3), encoded by Kvar_4955.
- H(+) + (2S)-2-isopropyl-3-oxosuccinate(2-) <=> CO(2) + 4-methyl-2-oxopentanoate in the intracellular. R01652 (EC 1.1.1.85), encoded by Kvar_4304.
- H(+) + NADH(2-) + NH4(+) + 3-methyl-2-oxobutanoate <=> L-valine zwitterion + H2O + NAD(+) in the intracellular. L-Valine:NAD+ oxidoreductase(deaminating) (EC 1.4.1.23, 1.4.1.9), encoded by Kvar_0167 or Kvar_1373 or Kvar_4959.
- H2O + L-isoleucine zwitterion + NAD(+) <=> H(+) + NADH(2-) + NH4(+) + (S)-3-methyl-2-oxovalerate in the intracellular. L-Isoleucine:NAD+ oxidoreductase(deaminating) (EC 1.4.1.9), encoded by Kvar_4959.
- NH4(+) + 2-oxobutanoate <=> L-threonine zwitterion in the intracellular. L-threonine ammonia-lyase (2-oxobutanoate-forming) (EC 4.3.1.19), encoded by Kvar_1908 or Kvar_4957 or MetaCyc_GHXG_5059_MONOMER.
- H2O + citraconate(2-) <=> D-citramalate(2-) in the intracellular. (R)-2-Methylmalate hydro-lyase (EC 4.2.1.35), encoded by Kvar_4305 or Kvar_4306.

Genes: Kvar_1908, Kvar_4957, MetaCyc_GHXG_5059_MONOMER, Kvar_4959, Kvar_0167, Kvar_1373, MetaCyc_GHXG_5061_MONOMER, Kvar_4305, Kvar_4306, Kvar_4304, Kvar_4955, MetaCyc_GHXG_4379_MONOMER, MetaCyc_GHXG_4380_MONOMER, MetaCyc_GHXG_4378_MONOMER, Kvar_1052, Kvar_4303, MetaCyc_GHXG_1073_MONOMER, MetaCyc_GHXG_4377_MONOMER, MetaCyc_GHXG_167_MONOMER, Kvar_4958, MetaCyc_GHXG_5060_MONOMER, Kvar_0030, Kvar_0031, Kvar_0981, Kvar_2213, Kvar_4299, Kvar_4300, Kvar_4960, Kvar_4961, MetaCyc_GHXG_5062_MONOMER, MetaCyc_GHXG_4373_MONOMER, MetaCyc_GHXG_2257_MONOMER